A KEGG organism pathway
Organism: Streptococcus salivarius 57.I (Prokaryotes > Bacteria > Bacilli > Streptococcus)
The steps and any description are KEGG's general ones. This genome's genes are matched to them by orthology.

[Genes]
eno (Ssal_01521): phosphopyruvate hydratase [K01689; EC 4.2.1.11]
pnp (Ssal_02091): polyribonucleotide nucleotidyltransferase [K00962; EC 2.7.7.8]
rnr (Ssal_01532): ribonuclease R [K12573; EC 3.1.13.1]
deaD (Ssal_00488): ATP-dependent RNA helicase, dead/deah box family [K05592; EC 5.6.2.7]
ytgF (Ssal_01794): YmdA/YtgF family protein [K18682; EC 3.1.-.-]
rnj (Ssal_00238): ribonuclease J 1 [K12574; EC 3.1.-.-]
Ssal_01262: ribonuclease J 2 [K12574; EC 3.1.-.-]
pfk (Ssal_01270): 6-phosphofructokinase [K00850; EC 2.7.1.11]
dnaK (Ssal_00314): chaperone protein DnaK [K04043]
dnaK (Ssal_02054): chaperone protein DnaK [K04043]
groEL (Ssal_01974): chaperonin GroL [K04077; EC 5.6.1.7]

The pathway described above: RNA degradation - Streptococcus salivarius 57.I
KEGG pathway stf03018
Class: Genetic Information Processing > Folding, sorting and degradation

The correct processing, quality control and turnover of cellular RNA molecules are critical to many aspects in the expression of genetic information. In eukaryotes, two major pathways of mRNA decay exist and both pathways are initiated by poly(A) shortening of the mRNA. In the 5' to 3' pathway, this is followed by decapping which then permits the 5' to 3' exonucleolytic degradation of transcripts. In the 3' to 5' pathway, the exosome, a large multisubunit complex, plays a key role. The exosome exists in archaeal cells, too. In bacteria, endoribonuclease E, a key enzyme involved in RNA decay and processing, organizes a protein complex called degradosome. RNase E or R interacts with the phosphate-dependent exoribonuclease polynucleotide phosphorylase, DEAD-box helicases, and additional factors in the RNA-degrading complex.
